Carotenoid biosynthesis - Synechocystis sp. PCC 7338
KEGG pathway synh00906
Organism: Synechocystis sp. PCC 7338 (Prokaryotes > Bacteria > Cyanobacteriota > Synechocystis)
Projected from a reference pathway through KEGG orthologs, so not all of it need apply to this organism.
Only part of this genome's gene assignments is listed here.
Class: Metabolism > Metabolism of terpenoids and polyketides

Zeaxanthin biosynthesis, lycopene => beta-carotene => zeaxanthin (module M01045, complete in this genome)
(1) Lycopene <=> gamma-Carotene (R05341, EC 5.5.1.19). Catalysed by lycopene cyclase CruP: HTZ78_09800.
(2) gamma-Carotene <=> beta-Carotene (R03824, EC 5.5.1.19). Catalysed by lycopene cyclase CruP: HTZ78_09800.
(3) beta-Carotene => beta-Cryptoxanthin. beta-Carotene + 2 Reduced ferredoxin + H+ + Oxygen <=> beta-Cryptoxanthin + 2 Oxidized ferredoxin + H2O (R07558, EC 1.14.13.-). Catalysed by beta-carotene hydroxylase: HTZ78_10560.
(4) beta-Cryptoxanthin => Zeaxanthin. beta-Cryptoxanthin + 2 Reduced ferredoxin + H+ + Oxygen <=> Zeaxanthin + 2 Oxidized ferredoxin + H2O (R07559, EC 1.14.13.-). Catalysed by beta-carotene hydroxylase: HTZ78_10560.

Further reactions
  15-cis-Phytoene => 15,9'-dicis-Phytofluene. 15-cis-Phytoene + Plastoquinone <=> 15,9'-dicis-Phytofluene + Plastoquinol (R09653, EC 1.3.5.5). Catalysed by 15-cis-phytoene desaturase: pds (HTZ78_10745).
  15,9'-dicis-Phytofluene => 9,15,9'-tricis-zeta-Carotene. 15,9'-dicis-Phytofluene + Plastoquinone <=> 9,15,9'-tricis-zeta-Carotene + Plastoquinol (R09654, EC 1.3.5.5). Catalysed by 15-cis-phytoene desaturase: pds.
  9,9'-dicis-zeta-Carotene => 7,9,9'-tricis-Neurosporene. 9,9'-dicis-zeta-Carotene + Quinone <=> 7,9,9'-tricis-Neurosporene + Hydroquinone (R09656, EC 1.3.5.6). Catalysed by zeta-carotene desaturase: zds (HTZ78_03750).
  7,9,9'-tricis-Neurosporene => 7,9,7',9'-tetracis-Lycopene. 7,9,9'-tricis-Neurosporene + Quinone <=> 7,9,7',9'-tetracis-Lycopene + Hydroquinone (R09658, EC 1.3.5.6). Catalysed by zeta-carotene desaturase: zds.
  7,9,7',9'-tetracis-Lycopene <=> Lycopene (R07512, EC 5.2.1.13). Catalysed by prolycopene isomerase: crtH (HTZ78_10065).
  all-trans-Phytofluene => all-trans-zeta-Carotene. all-trans-Phytofluene + Acceptor <=> all-trans-zeta-Carotene + Reduced acceptor (R04787, EC 1.3.5.5). Catalysed by 15-cis-phytoene desaturase: pds.
  all-trans-zeta-Carotene => all-trans-Neurosporene. all-trans-zeta-Carotene + Reduced acceptor + Oxygen <=> all-trans-Neurosporene + 2 H2O + Acceptor (R04798, EC 1.3.5.6). Catalysed by zeta-carotene desaturase: zds.
  all-trans-Neurosporene => Lycopene. all-trans-Neurosporene + Reduced acceptor + Oxygen <=> Lycopene + Acceptor + 2 H2O (R04800, EC 1.3.5.6). Catalysed by zeta-carotene desaturase: zds.
  15-cis-Phytoene => all-trans-Phytofluene. all-trans-Phytoene + Acceptor <=> all-trans-Phytofluene + Reduced acceptor (R04786, EC 1.3.5.5). Catalysed by 15-cis-phytoene desaturase: pds.
  (2'S)-Deoxymyxol 2'-alpha-L-fucoside <=> (3R,2'S)-Myxol 2'-alpha-L-fucoside (R07556, EC 1.14.13.-). Catalysed by beta-carotene hydroxylase: HTZ78_10560.
  (2'S)-Deoxymyxol 2'-(2,4-di-O-methyl-alpha-L-fucoside) <=> (3R,2'S)-Myxol 2'-(2,4-di-O-methyl-alpha-L-fucoside) (R07554, EC 1.14.13.-). Catalysed by beta-carotene hydroxylase: HTZ78_10560.
  Echinenone => 3'-Hydroxyechinenone. Echinenone + 2 Reduced ferredoxin + H+ + Oxygen <=> 3'-Hydroxyechinenone + 2 Oxidized ferredoxin + H2O (R07561, EC 1.14.13.-). Catalysed by beta-carotene hydroxylase: HTZ78_10560.

Modules complete in this genome
  Zeaxanthin biosynthesis, lycopene => beta-carotene => zeaxanthin (M01045)
